Phosphatidylcholine Biosynthesis PC(18:3(9Z,12Z,15Z)/22:5(7Z,10Z,13Z,16Z,19Z)) (SMP0087003, PW088022)

Organism: Rattus norvegicus
Category: Metabolite Pathway / Metabolic
Propagated by homology from PW015401

Description:
Phosphatidylcholines (PC) are a class of phospholipids that incorporate a phosphocholine headgroup into a diacylglycerol backbone. They are the most abundant phospholipid in eukaryotic cell membranes and has both structural and signalling roles. In eukaryotes, there exist two phosphatidylcholine biosynthesis pathways: the Kennedy pathway and the methylation pathway. The Kennedy pathway begins with the direct phosphorylation of free choline into phosphocholine followed by conversion into CDP-choline and subsequently phosphatidylcholine. It is the major synthesis route in animals. The methylation pathway involves the 3 successive methylations of phosphatidylethanolamine to form phosphatidylcholine. The first reaction of the Kennedy pathway involves the cytosol-localized enzyme choline/ethanolamine kinase catalyzing the conversion of choline into phosphocholine. Second, choline-phosphate cytidylyltransferase, localized to the endoplasmic reticulum membrane, catalyzes the conversion of phosphocholine to CDP-choline. Last, choline/ethanolaminephosphotransferase catalyzes phosphatidylcholine biosynthesis from CDP-choline. It requires either magnesium or manganese ions as cofactors. A parallel Kennedy pathway forms phosphatidylethanolamine from ethanolamine - the only difference being a different enzyme, ethanolamine-phosphate cytidylyltransferase, catalyzing the second step. Phosphatidylethanolamine is also synthesized from phosphatidylserine in the mitochondrial membrane by phosphatidylserine decarboxylase. Phosphatidylethanolamine funnels into the methylation pathway in which phosphatidylethanolamine N-methyltransferase (PEMT) then catalyzes three sequential N-methylation steps to convert phosphatidylethanolamine to phosphatidylcholine. PEMT uses S-adenosyl-L-methionine as a methyl donor.

Steps:
1. PS(18:3(9Z,12Z,15Z)/22:5(7Z,10Z,13Z,16Z,19Z)) => PE(18:3(9Z,12Z,15Z)/22:5(7Z,10Z,13Z,16Z,19Z)) + Carbon dioxide; catalysed by Phosphatidylserine decarboxylase proenzyme, mitochondrial (Pisd)
2. Transport: PE(18:3(9Z,12Z,15Z)/22:5(7Z,10Z,13Z,16Z,19Z)) [Endoplasmic Reticulum Membrane] => PE(18:3(9Z,12Z,15Z)/22:5(7Z,10Z,13Z,16Z,19Z)) [Mitochondrial membrane]
3. Transport: PE(18:3(9Z,12Z,15Z)/22:5(7Z,10Z,13Z,16Z,19Z)) [Mitochondrial Inner Membrane] => PE(18:3(9Z,12Z,15Z)/22:5(7Z,10Z,13Z,16Z,19Z)) [Mitochondrial membrane]
4. PE(18:3(9Z,12Z,15Z)/22:5(7Z,10Z,13Z,16Z,19Z)) + S-Adenosylmethionine => S-Adenosylhomocysteine + PE-NMe(18:3(9Z,12Z,15Z)/22:5(7Z,10Z,13Z,16Z,19Z)); catalysed by Phosphatidylethanolamine N-methyltransferase (Pemt)
5. PE-NMe(18:3(9Z,12Z,15Z)/22:5(7Z,10Z,13Z,16Z,19Z)) + S-Adenosylmethionine => S-Adenosylhomocysteine + PE-NMe2(18:3(9Z,12Z,15Z)/22:5(7Z,10Z,13Z,16Z,19Z)); catalysed by Phosphatidylethanolamine N-methyltransferase (Pemt); EC 2.1.1.71
6. PE-NMe2(18:3(9Z,12Z,15Z)/22:5(7Z,10Z,13Z,16Z,19Z)) + S-Adenosylmethionine => S-Adenosylhomocysteine + PC(18:3(9Z,12Z,15Z)/22:5(7Z,10Z,13Z,16Z,19Z)); catalysed by Phosphatidylethanolamine N-methyltransferase (Pemt); EC 2.1.1.71
7. Transport: PC(18:3(9Z,12Z,15Z)/22:5(7Z,10Z,13Z,16Z,19Z)) [Endoplasmic Reticulum Membrane] => PC(18:3(9Z,12Z,15Z)/22:5(7Z,10Z,13Z,16Z,19Z)) [Mitochondrial membrane]
8. Ethanolamine + Adenosine triphosphate => Adenosine diphosphate + Hydrogen Ion + O-Phosphoethanolamine; catalysed by Choline/ethanolamine kinase (Chka); EC 2.7.1.82
9. Cytidine triphosphate + O-Phosphoethanolamine => CDP-Ethanolamine + Pyrophosphate; catalysed by Ethanolamine-phosphate cytidylyltransferase (Pcyt2); EC 2.7.7.14
10. CDP-Ethanolamine + DG(18:3(9Z,12Z,15Z)/22:5(7Z,10Z,13Z,16Z,19Z)/0:0) => Cytidine monophosphate + PE(18:3(9Z,12Z,15Z)/22:5(7Z,10Z,13Z,16Z,19Z)); catalysed by Cholinephosphotransferase 1 (Chpt1)
11. Choline + Adenosine triphosphate => Adenosine diphosphate + Phosphorylcholine; catalysed by Choline/ethanolamine kinase (Chka)
12. Cytidine triphosphate + Phosphorylcholine => CDP-Choline + Pyrophosphate; catalysed by Choline-phosphate cytidylyltransferase (Pcyt1a); EC 2.7.7.15
13. DG(18:3(9Z,12Z,15Z)/22:5(7Z,10Z,13Z,16Z,19Z)/0:0) + CDP-Choline => Cytidine monophosphate + PC(18:3(9Z,12Z,15Z)/22:5(7Z,10Z,13Z,16Z,19Z)) + Hydrogen Ion; catalysed by Cholinephosphotransferase 1 (Chpt1)

Proteins:
Phosphatidylethanolamine N-methyltransferase (Pemt, Q08388); Phosphatidylserine decarboxylase proenzyme, mitochondrial (Pisd, D3ZAW2); Choline-phosphate cytidylyltransferase A (Pcyt1a, P19836); Ethanolamine-phosphate cytidylyltransferase (Pcyt2, O88637); Choline kinase alpha (Chka, Q01134); Cholinephosphotransferase 1 (Chpt1, Q66H21)

Metabolites:
Adenosine diphosphate; Adenosine triphosphate; CDP-Choline; CDP-Ethanolamine; Carbon dioxide; Choline; Cytidine monophosphate; Cytidine triphosphate; DG(18:3(9Z,12Z,15Z)/22:5(7Z,10Z,13Z,16Z,19Z)/0:0); Ethanolamine; Hydrogen Ion; O-Phosphoethanolamine; PC(18:3(9Z,12Z,15Z)/22:5(7Z,10Z,13Z,16Z,19Z)); PE(18:3(9Z,12Z,15Z)/22:5(7Z,10Z,13Z,16Z,19Z)); PE-NMe(18:3(9Z,12Z,15Z)/22:5(7Z,10Z,13Z,16Z,19Z)); PE-NMe2(18:3(9Z,12Z,15Z)/22:5(7Z,10Z,13Z,16Z,19Z)); PS(18:3(9Z,12Z,15Z)/22:5(7Z,10Z,13Z,16Z,19Z)); Phosphorylcholine; Pyrophosphate; S-Adenosylhomocysteine; S-Adenosylmethionine

References:
PMID 10493918, PMID 15489334, PMID 22673903, PMID 2166941, PMID 8381041